bin_15_operams (gzampieri/coco_paper): Transport
Organism: an organism or community that the file does not name
74 reactions and 67 genes.
The model file names no subsystems; reactions are grouped by the subsystem or pathway that their identifiers have in BiGG, VMH, KEGG or MetaCyc, so a group may be only a fragment of its pathway.

1. 2 Phosphoglycolate transport inout via proton symport (2PGLYCt6)
   H+ [extracellular space] + 2-Phosphoglycolate [extracellular space] <=> 2-Phosphoglycolate [cytosol] + H+ [cytosol]

2. L-alanine transport via ABC system (ALAabc)
   ATP [cytosol] + H2O [cytosol] + L-Alanine [extracellular space] => ADP [cytosol] + L-Alanine [cytosol] + H+ [cytosol] + Phosphate [cytosol]
   Genes: bin_15_operams__14_32 and bin_15_operams__14_33 and bin_15_operams__14_34 and bin_15_operams__14_35 and bin_15_operams__14_36

3. L-arabinose transport via ABC system (ARBabc), EC 3.6.3.17
   ATP [cytosol] + H2O [cytosol] + L-Arabinose [extracellular space] => ADP [cytosol] + L-Arabinose [cytosol] + H+ [cytosol] + Phosphate [cytosol]
   Genes: bin_15_operams__28_25

4. Calcium efflux  via ABC system (CA2abc1), EC 3.6.3, 3.6.3.8
   ATP [cytosol] + Calcium [cytosol] + H2O [cytosol] => ADP [cytosol] + H+ [cytosol] + Phosphate [cytosol] + Calcium [extracellular space]
   Genes: bin_15_operams__4_182

5. Cadmium transport out via ABC system (CD2abc1), EC 3.6.3.46
   ATP [cytosol] + Cadmium [cytosol] + H2O [cytosol] => ADP [cytosol] + H+ [cytosol] + Phosphate [cytosol] + Cadmium [extracellular space]
   Genes: bin_15_operams__3_85 or bin_15_operams__5_183

6. Cellobiose transport via ATP transporter (CELLBabc)
   ATP [cytosol] + H2O [cytosol] + Cellobiose [extracellular space] => ADP [cytosol] + H+ [cytosol] + Phosphate [cytosol] + Cellobiose [cytosol]
   Genes: bin_15_operams__16_64 and bin_15_operams__18_12 and bin_15_operams__18_13

7. Choline transport via ABC system (CHLabc)
   ATP [cytosol] + H2O [cytosol] + Choline [extracellular space] => ADP [cytosol] + Choline [cytosol] + H+ [cytosol] + Phosphate [cytosol]
   Genes: bin_15_operams__3_198

8. Choline sulfate transport in via ABC system (CHOLSabc_1)
   ATP [cytosol] + H2O [cytosol] + Choline sulfate [extracellular space] => ADP [cytosol] + H+ [cytosol] + Phosphate [cytosol] + Choline sulfate [cytosol]
   Genes: bin_15_operams__3_198

9. Cobalt transport via ABC system (COabc)
   ATP [cytosol] + H2O [cytosol] + Co2+ [extracellular space] => ADP [cytosol] + Co2+ [cytosol] + H+ [cytosol] + Phosphate [cytosol]
   Genes: bin_15_operams__11_16 or bin_15_operams__8_118 or (bin_15_operams__8_118 and bin_15_operams__8_119)

10. Chromate transport out via proton antiport (CRO4t3)
   H+ [extracellular space] + Chromate [cytosol] => H+ [cytosol] + Chromate [extracellular space]

11. Copper export via ATPase (Cut1), EC 3.6.3.4
   ATP [cytosol] + Cu2+ [cytosol] + H2O [cytosol] => ADP [cytosol] + H+ [cytosol] + Phosphate [cytosol] + Cu2+ [extracellular space]
   Genes: bin_15_operams__12_43 or bin_15_operams__3_86

12. Cytidine transport in via proton symport (CYTDt2)
   Cytidine [extracellular space] + H+ [extracellular space] => Cytidine [cytosol] + H+ [cytosol]

13. Diacetyl transport out via proton antiport (DACTt3)
   H+ [extracellular space] + Diacetyl [cytosol] => H+ [cytosol] + Diacetyl [extracellular space]

14. Dodecanoate transport via proton symport (DDCAt2pp)
   Dodecanoate (n-C12:0) [periplasm] + H+ [periplasm] => Dodecanoate (n-C12:0) [cytosol] + H+ [cytosol]

15. Dipeptide transport via ABC system  cgly (DIPEPabc15)
   ATP [cytosol] + H2O [cytosol] + Cys-Gly [extracellular space] => ADP [cytosol] + Cys-Gly [cytosol] + H+ [cytosol] + Phosphate [cytosol]
   Genes: bin_15_operams__16_66 and bin_15_operams__18_13 and bin_15_operams__18_14

16. Iron (II) transport via ABC system (FE2abc)
   ATP [cytosol] + H2O [cytosol] + Fe2+ [extracellular space] => ADP [cytosol] + Fe2+ [cytosol] + H+ [cytosol] + Phosphate [cytosol]
   Genes: bin_15_operams__1_124 or bin_15_operams__6_43 or (bin_15_operams__8_1 and bin_15_operams__8_3)

17. Iron (III) transport via ABC system (FE3abc), EC 3.6.3.30
   ATP [cytosol] + H2O [cytosol] + Fe3+ [extracellular space] => ADP [cytosol] + Fe3+ [cytosol] + H+ [cytosol] + Phosphate [cytosol]
   Genes: bin_15_operams__12_13 or bin_15_operams__5_26 or (bin_15_operams__8_1 and bin_15_operams__8_3)

18. Galactitol transport via PEP:Pyr PTS (GALTpts)
   Phosphoenolpyruvate [cytosol] + Galactitol [extracellular space] => Galactitol 1-phosphate [cytosol] + Pyruvate [cytosol]

19. D-galacturonate transport via proton symport, reversible (GALURt2r)
   D-Galacturonate [extracellular space] + H+ [extracellular space] <=> D-Galacturonate [cytosol] + H+ [cytosol]
   Genes: bin_15_operams__8_48

20. D-glucose transport via ABC system (GLCabc), EC 3.6.3.17
   ATP [cytosol] + H2O [cytosol] + D-Glucose [extracellular space] => ADP [cytosol] + D-Glucose [cytosol] + H+ [cytosol] + Phosphate [cytosol]
   Genes: bin_15_operams__6_106

21. D gluconate transport via proton symport (GLCNt2ir)
   H+ [extracellular space] + D Gluconate [extracellular space] => H+ [cytosol] + D Gluconate [cytosol]

22. D-gluconate transport via proton symport, reversible (GLCNt2r)
   D-Gluconate [extracellular space] + H+ [extracellular space] <=> D-Gluconate [cytosol] + H+ [cytosol]

23. D-glucuronate transport via proton symport, reversible (GLCURt2r)
   D-Glucuronate [extracellular space] + H+ [extracellular space] <=> D-Glucuronate [cytosol] + H+ [cytosol]
   Genes: bin_15_operams__8_48

24. L-glutamine transport via ABC system (GLNabc), EC 3.6.3.21
   ATP [cytosol] + H2O [cytosol] + L-Glutamine [extracellular space] => ADP [cytosol] + L-Glutamine [cytosol] + H+ [cytosol] + Phosphate [cytosol]
   Genes: bin_15_operams__15_21

25. L-glutamate transport via ABC system (GLUabc), EC 3.6.3.21
   ATP [cytosol] + H2O [cytosol] + L-Glutamate [extracellular space] => ADP [cytosol] + L-Glutamate [cytosol] + H+ [cytosol] + Phosphate [cytosol]
   Genes: bin_15_operams__15_21

26. Glycine betaine transport via ABC system (GLYBabc)
   ATP [cytosol] + H2O [cytosol] + Glycine betaine [extracellular space] => ADP [cytosol] + Glycine betaine [cytosol] + H+ [cytosol] + Phosphate [cytosol]
   Genes: bin_15_operams__3_198

27. Glycine betaine transport via proton symport, reversible (GLYBt2r)
   Glycine betaine [extracellular space] + H+ [extracellular space] <=> Glycine betaine [cytosol] + H+ [cytosol]

28. Sn-Glycerol 3-phosphate transport via ABC system (GLYC3Pabc), EC 3.6.3.20
   ATP [cytosol] + H2O [cytosol] + Glycerol 3-phosphate [extracellular space] => ADP [cytosol] + Glycerol 3-phosphate [cytosol] + H+ [cytosol] + Phosphate [cytosol]
   Genes: bin_15_operams__6_106 or (bin_15_operams__1_347 and bin_15_operams__6_150) or (bin_15_operams__2_183 and bin_15_operams__6_106)

29. Glycogen transport in (GLYCOGENt)
   Glycogen [extracellular space] => Glycogen [cytosol]

30. Bicarbonate transport via ABC (HCO3abc)
   ATP [cytosol] + H2O [cytosol] + Bicarbonate [extracellular space] => ADP [cytosol] + H+ [cytosol] + Bicarbonate [cytosol] + Phosphate [cytosol]
   Genes: bin_15_operams__16_56

31. Hexadecanoate transport via proton symport (HDCAt2pp)
   H+ [periplasm] + Hexadecanoate (n-C16:0) [periplasm] => H+ [cytosol] + Hexadecanoate (n-C16:0) [cytosol]
   Genes: bin_15_operams__15_54

32. Mercury transport (HGt)
   Hg2+ [extracellular space] <=> Hg2+ [cytosol]

33. L-histidine transport via ABC system (HISabc), EC 3.6.3.21
   ATP [cytosol] + H2O [cytosol] + L-Histidine [extracellular space] => ADP [cytosol] + H+ [cytosol] + L-Histidine [cytosol] + Phosphate [cytosol]
   Genes: bin_15_operams__15_21

34. Indoleacetaldehyde transport  extracellular (ID3ACALDt)
   Indole 3 acetaldehyde [cytosol] <=> Indole 3 acetaldehyde [extracellular space]

35. L-isoleucine transport via ABC system (ILEabc)
   ATP [cytosol] + H2O [cytosol] + L-Isoleucine [extracellular space] => ADP [cytosol] + H+ [cytosol] + L-Isoleucine [cytosol] + Phosphate [cytosol]
   Genes: bin_15_operams__14_32 and bin_15_operams__14_33 and bin_15_operams__14_34 and bin_15_operams__14_35 and bin_15_operams__14_36

36. Lactose transport via ABC system (import) (LCTSabc)
   ATP [cytosol] + H2O [cytosol] + Lactose [extracellular space] => ADP [cytosol] + H+ [cytosol] + Lactose [cytosol] + Phosphate [cytosol]
   Genes: bin_15_operams__9_52 or (bin_15_operams__16_64 and bin_15_operams__18_12) or (bin_15_operams__17_37 and bin_15_operams__6_146 and bin_15_operams__6_151)

37. L-leucine transport via ABC system (LEUabc)
   ATP [cytosol] + H2O [cytosol] + L-Leucine [extracellular space] => ADP [cytosol] + H+ [cytosol] + L-Leucine [cytosol] + Phosphate [cytosol]
   Genes: bin_15_operams__14_32 and bin_15_operams__14_33 and bin_15_operams__14_34 and bin_15_operams__14_35 and bin_15_operams__14_36

38. L lysine transport out via proton antiport reversible (LYSt3r)
   L-Lysine [cytosol] + H+ [extracellular space] => H+ [cytosol] + L-Lysine [extracellular space]
   Genes: bin_15_operams__18_25

39. Maltose transport via ABC system (MALTabc), EC 3.6.3.19
   ATP [cytosol] + H2O [cytosol] + Maltose [extracellular space] => ADP [cytosol] + H+ [cytosol] + Maltose [cytosol] + Phosphate [cytosol]
   Genes: bin_15_operams__11_19 or bin_15_operams__1_199 or bin_15_operams__1_55 or bin_15_operams__2_65 or bin_15_operams__5_116 or bin_15_operams__6_106

40. MALTHPabc
   ATP [cytosol] + H2O [cytosol] + Maltoheptaose [extracellular space] => ADP [cytosol] + H+ [cytosol] + Maltoheptaose [cytosol] + Phosphate [cytosol]
   Genes: bin_15_operams__6_106

41. Maltohexaose transport via ABC system (MALTHXabc)
   ATP [cytosol] + H2O [cytosol] + Maltohexaose [extracellular space] => ADP [cytosol] + H+ [cytosol] + Maltohexaose [cytosol] + Phosphate [cytosol]
   Genes: bin_15_operams__2_65

42. Maltotriose transport via ABC system (MALTTRabc), EC 3.6.3
   ATP [cytosol] + H2O [cytosol] + Maltotriose [extracellular space] => ADP [cytosol] + H+ [cytosol] + Maltotriose [cytosol] + Phosphate [cytosol]
   Genes: bin_15_operams__11_19 or bin_15_operams__2_65

43. Mannobiose transport via ABC transporter (MANBabc)
   ATP [cytosol] + H2O [cytosol] + Mannobiose (beta-1,4) [extracellular space] => ADP [cytosol] + H+ [cytosol] + Phosphate [cytosol] + Mannobiose (beta-1,4) [cytosol]
   Genes: (bin_15_operams__16_64 and bin_15_operams__18_12 and bin_15_operams__18_13) or (bin_15_operams__16_64 and bin_15_operams__18_10 and bin_15_operams__18_12 and bin_15_operams__18_13)

44. L-methionine transport via ABC system (METabc)
   ATP [cytosol] + H2O [cytosol] + L-Methionine [extracellular space] => ADP [cytosol] + H+ [cytosol] + L-Methionine [cytosol] + Phosphate [cytosol]
   Genes: bin_15_operams__15_21 or bin_15_operams__29_5 or bin_15_operams__3_198

45. Magnesium transport via ABC system (MG2abc), EC 3.6.3.2
   ATP [cytosol] + H2O [cytosol] + Magnesium [extracellular space] => ADP [cytosol] + H+ [cytosol] + Magnesium [cytosol] + Phosphate [cytosol]
   Genes: bin_15_operams__5_77

46. Manganese transport via ABC system (MNabc), EC 3.6.3.35
   ATP [cytosol] + H2O [cytosol] + Mn2+ [extracellular space] => ADP [cytosol] + H+ [cytosol] + Mn2+ [cytosol] + Phosphate [cytosol]
   Genes: bin_15_operams__2_172 or bin_15_operams__7_100 or bin_15_operams__7_101 or bin_15_operams__9_34

47. Molybdate transport via ABC system (MOBDabc), EC 3.6.3.29
   ATP [cytosol] + H2O [cytosol] + Molybdate [extracellular space] => ADP [cytosol] + H+ [cytosol] + Molybdate [cytosol] + Phosphate [cytosol]
   Genes: bin_15_operams__2_250

48. Methanesulfonate transport via ABC system (MSO3abc)
   ATP [cytosol] + H2O [cytosol] + Methanesulfonate [extracellular space] => ADP [cytosol] + H+ [cytosol] + Methanesulfonate [cytosol] + Phosphate [cytosol]
   Genes: bin_15_operams__16_55

49. Sodium proton antiporter (H:NA is 2) (NAt3_2)
   Sodium [cytosol] + 2 H+ [extracellular space] => 2 H+ [cytosol] + Sodium [extracellular space]
   Genes: bin_15_operams__13_51

50. Nickel transport via ABC system (NIabc), EC 3.6.3.24
   ATP [cytosol] + H2O [cytosol] + Nickel [extracellular space] => ADP [cytosol] + H+ [cytosol] + Nickel [cytosol] + Phosphate [cytosol]

51. Octadecanoate transport via proton symport (OCDCAt2pp)
   H+ [periplasm] + Octadecanoate (n-C18:0) [periplasm] => H+ [cytosol] + Octadecanoate (n-C18:0) [cytosol]

52. Octadecenoate transport via proton symport (OCDCEAt2pp)
   H+ [periplasm] + Octadecenoate (n-C18:1) [periplasm] => H+ [cytosol] + Octadecenoate (n-C18:1) [cytosol]

53. Phosphate transport via ABC system (PIabc), EC 3.6.3.27
   ATP [cytosol] + H2O [cytosol] + Phosphate [extracellular space] => ADP [cytosol] + H+ [cytosol] + 2 Phosphate [cytosol]
   Genes: bin_15_operams__27_91

54. Phosphate transport in/out via three Na+ symporter (PIt7)
   3 Sodium [extracellular space] + Phosphate [extracellular space] => 3 Sodium [cytosol] + Phosphate [cytosol]
   Genes: bin_15_operams__5_101

55. L-proline transport via ABC system (PROabc)
   ATP [cytosol] + H2O [cytosol] + L-Proline [extracellular space] => ADP [cytosol] + H+ [cytosol] + Phosphate [cytosol] + L-Proline [cytosol]
   Genes: bin_15_operams__3_198

56. Putrescine transport via ABC system (PTRCabc), EC 3.6.3.31
   ATP [cytosol] + H2O [cytosol] + Putrescine [extracellular space] => ADP [cytosol] + H+ [cytosol] + Phosphate [cytosol] + Putrescine [cytosol]
   Genes: bin_15_operams__3_198 or (bin_15_operams__13_53 and bin_15_operams__2_250) or (bin_15_operams__13_52 and bin_15_operams__13_53 and bin_15_operams__13_55) or (bin_15_operams__13_53 and bin_15_operams__13_54 and bin_15_operams__13_55)

57. L-rhamnose transport (ATP-dependent) (RMNabc)
   ATP [cytosol] + H2O [cytosol] + L-Rhamnose [extracellular space] => ADP [cytosol] + H+ [cytosol] + Phosphate [cytosol] + L-Rhamnose [cytosol]
   Genes: bin_15_operams__16_63 and bin_15_operams__16_64 and bin_15_operams__16_65

58. Ferredoxin:NAD oxidoreductase ( 2 protons traslocation) (RNF)
   3 H+ [cytosol] + NAD+ [cytosol] + Ferredoxin (reduced form 4:2) [cytosol] => NADH [cytosol] + 2 H+ [extracellular space] + Ferredoxin (oxidized form 4:2) [cytosol]
   Genes: bin_15_operams__1_142

59. Sulfate transport in via proton symport (SO4t2)
   H+ [extracellular space] + Sulfate [extracellular space] => H+ [cytosol] + Sulfate [cytosol]
   Genes: bin_15_operams__1_161

60. Spermidine transport via ABC system (SPMDabc), EC 3.6.3.31
   ATP [cytosol] + H2O [cytosol] + Spermidine [extracellular space] => ADP [cytosol] + H+ [cytosol] + Phosphate [cytosol] + Spermidine [cytosol]
   Genes: bin_15_operams__3_198 or (bin_15_operams__13_53 and bin_15_operams__2_250) or (bin_15_operams__13_52 and bin_15_operams__13_53 and bin_15_operams__13_55) or (bin_15_operams__13_53 and bin_15_operams__13_54 and bin_15_operams__13_55)

61. Sulfur diffusion (St)
   Sulfur [extracellular space] <=> Sulfur [cytosol]
   Genes: none (spontaneous)

62. Sucrose ABC transporter (periplasm) (SUCRabcpp_syn)
   ATP [cytosol] + H2O [cytosol] + Sucrose [periplasm] => ADP [cytosol] + H+ [cytosol] + Phosphate [cytosol] + Sucrose [cytosol]
   Genes: bin_15_operams__6_106

63. Sulfate transport via ABC system (SULabc), EC 3.6.3.25
   ATP [cytosol] + H2O [cytosol] + Sulfate [extracellular space] => ADP [cytosol] + H+ [cytosol] + Phosphate [cytosol] + Sulfate [cytosol]
   Genes: bin_15_operams__2_250 or bin_15_operams__3_198

64. Tartrate/succinate antiporter (TARTRt7)
   Succinate [cytosol] + L-tartrate [extracellular space] <=> L-tartrate [cytosol] + Succinate [extracellular space]

65. Trehalose  transport via ABC system (TREabc)
   ATP [cytosol] + H2O [cytosol] + Trehalose [extracellular space] => ADP [cytosol] + H+ [cytosol] + Phosphate [cytosol] + Trehalose [cytosol]
   Genes: bin_15_operams__11_19 or bin_15_operams__6_106

66. Thiosulfate transport via ABC system (TSULabc), EC 3.6.3.25
   ATP [cytosol] + H2O [cytosol] + Thiosulfate [extracellular space] => ADP [cytosol] + H+ [cytosol] + Phosphate [cytosol] + Thiosulfate [cytosol]
   Genes: bin_15_operams__2_250 or bin_15_operams__3_198

67. Tetradecanoate transport via proton symport (TTDCAt2pp)
   H+ [periplasm] + Tetradecanoate (n-C14:0) [periplasm] => H+ [cytosol] + Tetradecanoate (n-C14:0) [cytosol]

68. L-valine transport via ABC system (VALabc)
   ATP [cytosol] + H2O [cytosol] + L-Valine [extracellular space] => ADP [cytosol] + H+ [cytosol] + Phosphate [cytosol] + L-Valine [cytosol]
   Genes: bin_15_operams__14_32 and bin_15_operams__14_33 and bin_15_operams__14_34 and bin_15_operams__14_35 and bin_15_operams__14_36

69. D-xylose transport via ABC system (XYLabc)
   ATP [cytosol] + H2O [cytosol] + D-Xylose [extracellular space] => ADP [cytosol] + H+ [cytosol] + Phosphate [cytosol] + D-Xylose [cytosol]
   Genes: bin_15_operams__16_64 or bin_15_operams__6_106 or (bin_15_operams__16_63 and bin_15_operams__16_64 and bin_15_operams__16_65)

70. Zinc transport via ABC system (ZNabc), EC 3.6.3.5
   ATP [cytosol] + H2O [cytosol] + Zinc [extracellular space] => ADP [cytosol] + H+ [cytosol] + Phosphate [cytosol] + Zinc [cytosol]
   Genes: bin_15_operams__2_172 or bin_15_operams__7_100 or bin_15_operams__9_34

71. Acetoin transport via ABC system (ACTNabc)
   ATP [cytosol] + H2O [cytosol] + R Acetoin [extracellular space] => ADP [cytosol] + H+ [cytosol] + Phosphate [cytosol] + R Acetoin [cytosol]
   Genes: bin_15_operams__18_9 and bin_15_operams__29_4

72. Acetoin efflux  via ABC system (ACTNabc1)
   ATP [cytosol] + H2O [cytosol] + R Acetoin [cytosol] => ADP [cytosol] + H+ [cytosol] + Phosphate [cytosol] + R Acetoin [extracellular space]
   Genes: bin_15_operams__18_9 and bin_15_operams__29_4

73. D-ribose transport via ABC system (RIBabc), EC 3.6.3.17
   ATP [cytosol] + H2O [cytosol] + D-Ribose [extracellular space] => ADP [cytosol] + H+ [cytosol] + Phosphate [cytosol] + D-Ribose [cytosol]
   Genes: bin_15_operams__3_66 or bin_15_operams__6_106

74. D ribose transport out via ABC system (RIBabc1)
   ATP [cytosol] + H2O [cytosol] + D-Ribose [cytosol] => ADP [cytosol] + H+ [cytosol] + Phosphate [cytosol] + D-Ribose [extracellular space]
   Genes: bin_15_operams__3_66

Genes: bin_15_operams__18_9, bin_15_operams__29_4, bin_15_operams__14_32, bin_15_operams__14_33, bin_15_operams__14_34, bin_15_operams__14_35, bin_15_operams__14_36, bin_15_operams__28_25, bin_15_operams__4_182, bin_15_operams__3_85, bin_15_operams__5_183, bin_15_operams__16_64, bin_15_operams__18_12, bin_15_operams__18_13, bin_15_operams__3_198, bin_15_operams__11_16, bin_15_operams__8_118, bin_15_operams__8_119, bin_15_operams__12_43, bin_15_operams__3_86, bin_15_operams__16_66, bin_15_operams__18_14, bin_15_operams__1_124, bin_15_operams__6_43, bin_15_operams__8_1, bin_15_operams__8_3, bin_15_operams__12_13, bin_15_operams__5_26, bin_15_operams__8_48, bin_15_operams__6_106, bin_15_operams__15_21, bin_15_operams__1_347, bin_15_operams__6_150, bin_15_operams__2_183, bin_15_operams__16_56, bin_15_operams__15_54, bin_15_operams__9_52, bin_15_operams__17_37, bin_15_operams__6_146, bin_15_operams__6_151, bin_15_operams__18_25, bin_15_operams__11_19, bin_15_operams__1_199, bin_15_operams__1_55, bin_15_operams__2_65, bin_15_operams__5_116, bin_15_operams__18_10, bin_15_operams__29_5, bin_15_operams__5_77, bin_15_operams__2_172, bin_15_operams__7_100, bin_15_operams__7_101, bin_15_operams__9_34, bin_15_operams__2_250, bin_15_operams__16_55, bin_15_operams__13_51, bin_15_operams__27_91, bin_15_operams__5_101, bin_15_operams__13_53, bin_15_operams__13_52, bin_15_operams__13_55, bin_15_operams__13_54, bin_15_operams__3_66, bin_15_operams__16_63, bin_15_operams__16_65, bin_15_operams__1_142, bin_15_operams__1_161